# Cardiolipin Biosynthesis CL(14:1(9Z)/18:0/18:1(11Z)/22:1(9Z)) (SMP0010427, PW011285)

Organism: Saccharomyces cerevisiae
Category: Metabolic

## Steps
1. Hydrogen Ion + Glycerone phosphate + NADPH => NADP + Glycerol 3-phosphate
2. (2E)-Hexadecenoyl-CoA + Glycerol 3-phosphate => Coenzyme A + 1-palmitoylglycerol 3-phosphate; enzyme: Glycerol-3-phosphate O-acyltransferase (GPT2, SCT1)
3. Palmityl-CoA + 1-palmitoylglycerol 3-phosphate => Coenzyme A + PA(14:1(9Z)/18:0); enzyme: oleoyl-CoA: lysophosphatidate acyltransferase (LOA1, ALE1, TGL4, SLC1, TGL5)
4. Transport: PA(14:1(9Z)/18:0) [Mitochondrial Outer Membrane] => PA(14:1(9Z)/18:0) [Inner Membrane]; transporter: Ups1/Mdm35p heterodimer (UPS1, MDM35)
5. Transport: PA(14:1(9Z)/18:0) [Endoplasmic Reticulum] => PA(14:1(9Z)/18:0) [Mitochondrial Outer Membrane]; transporter: ERMES COMPLEX (MMM1, MDM12, MDM10, MDM34)
6. Cytidine triphosphate + Hydrogen Ion + PA(14:1(9Z)/18:0) => CDP-DG(14:1(9Z)/18:0) + Pyrophosphate; enzyme: Phosphatidate cytidylyltransferase (CDS1, TAM41); EC 2.7.7.41
7. CDP-DG(14:1(9Z)/18:0) + Glycerol 3-phosphate => Cytidine monophosphate + PGP(14:1(9Z)/18:0) + Hydrogen Ion; enzyme: CDP-diacylglycerol--glycerol-3-phosphate 3-phosphatidyltransferase (PGS1); EC 2.7.8.5
8. PGP(14:1(9Z)/18:0) + Water => PG(14:1(9Z)/18:0) + Phosphate; enzyme: Phosphatidylglycerophosphatase GEP4, mitochondrial (GEP4); EC 3.1.3.27
9. PG(14:1(9Z)/18:0) + CDP-DG(18:1(11Z)/22:1(9Z)) => Cytidine monophosphate + Hydrogen Ion + CL(14:1(9Z)/18:0/18:1(11Z)/22:1(9Z)); enzyme: Cardiolipin synthase (CMP-forming) (CRD1); EC 2.7.8.41
10. CL(14:1(9Z)/18:0/18:1(11Z)/22:1(9Z)) => CL(14:1(9Z)/18:0/18:1(11Z)/22:1(9Z)) (the change is not specified)
11. CL(14:1(9Z)/18:0/18:1(11Z)/22:1(9Z)) => 1-MLCL(0:0/16:0/16:0/16:0); enzyme: lipase Cldp1 (CENPK1137D_3078)
12. 1-MLCL(0:0/16:0/16:0/16:0) => 2-MLCL(16:0/16:0/16:0/0:0)
13. 2-MLCL(16:0/16:0/16:0/0:0) => 2-MLCL(16:0/16:0/16:0/0:0) (the change is not specified)
14. 2-MLCL(16:0/16:0/16:0/0:0) => CL(14:1(9Z)/18:0/18:1(11Z)/22:1(9Z)); enzyme: transacylase Taz1p (CENPK1137D_1833)

## Proteins
Glycerol-3-phosphate O-acyltransferase 2 (GPT2, P36148); Glycerol-3-phosphate O-acyltransferase 1 (SCT1, P32784); acyl-CoA:lyso-phospholipid acyltransferase (ALE1, Q08548); Probable 1-acyl-sn-glycerol-3-phosphate acyltransferase (SLC1, P33333); Lipase 4 (TGL4, P36165); Lysophosphatidic acid:oleoyl-CoA acyltransferase 1 (LOA1, Q06508); Lipase 5 (TGL5, Q12043); CDP-diacylglycerol--glycerol-3-phosphate 3-phosphatidyltransferase (PGS1, P25578); Phosphatidate cytidylyltransferase, mitochondrial (TAM41, P53230); Phosphatidylglycerophosphatase GEP4, mitochondrial (GEP4, P38812); Protein UPS1, mitochondrial (UPS1, Q05776); Mitochondrial distribution and morphology protein 34 (MDM34, P53083); Phosphatidate cytidylyltransferase (CDS1, P38221); Mitochondrial distribution and morphology protein 35 (MDM35, O60200); Maintenance of mitochondrial morphology protein 1 (MMM1, P41800); Mitochondrial distribution and morphology protein 10 (MDM10, P18409); Mitochondrial distribution and morphology protein 12 (MDM12, Q92328); Cardiolipin synthase (CMP-forming) (CRD1, Q07560); lipase Cldp1 (CENPK1137D_3078, N1P9W4); transacylase Taz1p (CENPK1137D_1833, N1NWI7)

## Metabolites
(2E)-Hexadecenoyl-CoA; 1-MLCL(0:0/16:0/16:0/16:0); 1-palmitoylglycerol 3-phosphate; 2-MLCL(16:0/16:0/16:0/0:0); CDP-DG(14:1(9Z)/18:0); CDP-DG(18:1(11Z)/22:1(9Z)); CL(14:1(9Z)/18:0/18:1(11Z)/22:1(9Z)); Coenzyme A; Cytidine monophosphate; Cytidine triphosphate; Glycerol 3-phosphate; Glycerone phosphate; Hydrogen Ion; NADP; NADPH; PA(14:1(9Z)/18:0); PG(14:1(9Z)/18:0); PGP(14:1(9Z)/18:0); Palmityl-CoA; Phosphate; Pyrophosphate; Water

## Summary
The biosynthesis of cardiolipin (CL) begins in the endoplasmic reticulum. Glycerone phosphate interacts with an NADPH resulting in the release of NADP and glycerol 3-phosphate. Glycerol 3-phosphate reacts with glycerol-3-phosphate O-acyltransferase resulting in the release of 1-acyl-sn-glycerol 3-phosphate (lysophosphatidic acid or LysoPA). The resulting compound reacts with an acyl-CoA via lysophosphatidate acyltransferase, resulting in the release of a phosphatidic acid (PA or 1,2-diacyl-sn-glycerol 3-phosphate). Phosphatidic acid is transported to the mitochondrial outer membrane. Once in, it gets transported into the mitochondrial inner membrane. The phosphatidic acid reacts with cytidine triphosphate through a phosphatidate cytidyltransferase resulting in the release of a CDP-diacylglycerol (CDP-DG). The resulting compound reacts with a glycerol 3-phosphate through a CDP-diacylglycerol-glycerol-3-phosphate 3-phosphatidyltransferase resulting in the release of cytidine monophosphate and phosphatidylglycerophosphate (PGP). PGP reacts with phosphatidylglycerophosphatase GEP4 resulting in the release of phosphatidylglycerol (PG). PG reacts with a CDP-DG through a cardiolipin synthase resulting in the release of CL and cytidine monophosphate. Cardiolipin remodelling begins with the removal of an acyl chain to form 1-monolysocardiolipin (1-MLCL) via the lipase Cld1p. This is followed by the enzyme Taz1p transferring an acyl chain from a phospholipid (e.g. phosphatidylcholine) to reform cardiolipin.